Folate metabolism in Bacteroides fragilis NCTC 9343
Subsystem of AGORA2 Bacteroides fragilis NCTC 9343, a genome-scale metabolic model of Bacteroides fragilis NCTC 9343, version 2.01. It holds 30 reactions and 30 genes.

reaction | equation | compartment | EC | gene rule | PMID
ADCS: 4-amino-4-deoxychorismate synthase | chorismate + L-glutamine → 4-amino-4-deoxychorismate + L-glutamate | cytosol | 2.6.1.85 | 272559.17.2337_22.peg or 272559.17.2687_21.peg | -
ADCL: 4-aminobenzoate synthase | 4-amino-4-deoxychorismate → 4-Aminobenzoate + H+ + Pyruvate | cytosol | 4.1.3.38 | 272559.17.2338.peg | -
DHPS: dihydropteroate synthase | 2-Amino-4-hydroxy-6-hydroxymethyl-7,8-dihydropteridine + 4-Aminobenzoate → Dihydropteroate + H2O | cytosol | 2.5.1.15 | 6666666.58860.peg.399 | -
DHFS: dihydrofolate synthase | ATP + Dihydropteroate + L-glutamate → ADP + 7,8-Dihydrofolate + H+ + phosphate | cytosol | 6.3.2.12 | 272559.17.2872_11_19.peg | -
DHFOR2: dihydrofolate reductase | 7,8-Dihydrofolate + NADP+ ⇌ Folate + NADPH | cytosol | 1.5.1.3 | 6666666.58860.peg.3694 or 6666666.58860.peg.1259 or 6666666.58860.peg.1733 | -
DHFR: Dihydrofolate Reductase | 7,8-Dihydrofolate + H+ + NADPH ⇌ NADP+ + 5,6,7,8-Tetrahydrofolate | cytosol | 1.5.1.3 | 272559.17.1235_12.peg or 272559.17.1698_12.peg or 272559.17.3598_12.peg | -
FPGS: Folylpolyglutamate Synthetase | ATP + 4 L-glutamate + 5,6,7,8-Tetrahydrofolate → pentaglutamyl folate (THF) + ADP + 3 H2O + H+ + phosphate | cytosol | 6.3.2.17 | 6666666.58860.peg.2872 | -
FPGS_tm: TetrahydrofolateL-glutamate gamma-ligase (ADP-forming) | ATP + L-glutamate + 5,6,7,8-Tetrahydrofolate → ADP + H+ + phosphate + Tetrahydrofolyl-[Glu](2) | cytosol | 6.3.2.17 | 272559.17.2872_11_19.peg | -
FTHFL: Formate-Tetrahydrofolate Ligase | ATP + Formate + 5,6,7,8-Tetrahydrofolate → 10-Formyltetrahydrofolate + ADP + phosphate | cytosol | 6.3.2.17 | 6666666.58860.peg.2295 | -
FPGS7: Folylpolyglutamate Synthetase (10Fthf) | 10-Formyltetrahydrofolate + ATP + 4 L-glutamate → 10-formyltetrahydrofolate-[Glu](5) + ADP + 3 H2O + H+ + phosphate | cytosol | 6.3.2.17 | 6666666.58860.peg.2950 and 6666666.58860.peg.2950 | -
MTHFC: Methenyltetrahydrofolate Cyclohydrolase | H2O + 5,10-Methenyltetrahydrofolate ⇌ 10-Formyltetrahydrofolate + H+ | cytosol | 3.5.4.9 | (6666666.58860.peg.3175 and 6666666.58860.peg.3175) or 6666666.58860.peg.2295 | -
GLUFORT: Glutamate formiminotransferase (EC 2.1.2.5) @ Glutamate formyltransferase | 5-Formiminotetrahydrofolate + L-glutamate ⇌ N-Formimidoyl-L-glutamate + H+ + 5,6,7,8-Tetrahydrofolate | cytosol | 2.1.2.5 | 6666666.58860.peg.4159 | -
DHPS2: dihydropteroate synthase | 4-Aminobenzoate + 6-hydroxymethyl-dihydropterin pyrophosphate → Dihydropteroate + Diphosphate | cytosol | 2.5.1.15 | 6666666.58860.peg.392 | -
FOLD3: dihydropteroate synthase | 2-Amino-4-hydroxy-6-hydroxymethyl-7,8-dihydropteridine diphosphate + 4-Aminobenzoate → Dihydropteroate + Diphosphate | cytosol | 2.5.1.15 | 272559.17.392.peg | -
AKP1: alkaline phosphatase (Dihydroneopterin) | 7,8-dihydroneopterin 3-triphosphate(4-) + 3 H2O → Dihydroneopterin + 2 H+ + 3 phosphate | cytosol | 3.1.3.1 | 6666666.58860.peg.997 or 6666666.58860.peg.427 | -
DHNPA: dihydroneopterin aldolase | Dihydroneopterin → 2-Amino-4-hydroxy-6-hydroxymethyl-7,8-dihydropteridine + glycolaldehyde | cytosol | 4.1.2.25 | 272559.17.3696_7.peg | -
HPPK: 2-amino-4-hydroxy-6-hydroxymethyldihydropteridine diphosphokinase | 2-Amino-4-hydroxy-6-hydroxymethyl-7,8-dihydropteridine + ATP → 2-Amino-4-hydroxy-6-hydroxymethyl-7,8-dihydropteridine diphosphate + AMP + H+ | cytosol | 2.7.6.3 | 272559.17.2273.peg or 272559.17.68.peg | -
DHNPA2: dihydroneopterin aldolase | Dihydroneopterin → 6-hydroxymethyl dihydropterin + glycolaldehyde | cytosol | 4.1.2.25 | 6666666.58860.peg.3696 | -
HPPK2: 6-hydroxymethyl-dihydropterin pyrophosphokinase | 6-hydroxymethyl dihydropterin + ATP → 6-hydroxymethyl-dihydropterin pyrophosphate + AMP + H+ | cytosol | 2.7.6.3 | 6666666.58860.peg.2273 or 6666666.58860.peg.68 | -
DAPMDH: Meso-diaminopimelate D-dehydrogenase | meso-2,6-Diaminoheptanedioate + H2O + NADP+ ⇌ H+ + L-2-Amino-6-oxopimelate + NADPH + Ammonium | cytosol | 1.4.1.16 | 272559.17.2906.peg | -
DNTPPA: Dihydroneopterin triphosphate pyrophosphatase | 7,8-dihydroneopterin 3-triphosphate(4-) + H2O → Dihydroneopterin monophosphate + H+ + Diphosphate | cytosol | 3.6.1.- | - | -
DNMPPA: Dihydroneopterin monophosphate dephosphorylase | Dihydroneopterin monophosphate + H2O → Dihydroneopterin + phosphate | cytosol | 3.6.1.- | - | -
FTCD: formimidoyltransferase cyclodeaminase | 5-Formiminotetrahydrofolate + 2 H+ → 5,10-Methenyltetrahydrofolate + Ammonium | cytosol | 4.3.1.4 | - | -
MTHFD: Methylenetetrahydrofolate Dehydrogenase (NADP) | 5,10-Methylenetetrahydrofolate + NADP+ ⇌ 5,10-Methenyltetrahydrofolate + NADPH | cytosol | 1.5.1.5 | 6666666.58860.peg.3175 and 6666666.58860.peg.3175 | -
FTHFCL: 5-Formethyltetrahydrofolate Cyclo-Ligase | 5-formyltetrahydrofolate(2-) + ATP → ADP + 5,10-Methenyltetrahydrofolate + phosphate | cytosol | 6.3.3.2 | 6666666.58860.peg.890 | -
METFR: methylenetetrahydrofolate reductase NADPH2 | 5-Methyltetrahydrofolate + NADP+ ⇌ 2 H+ + 5,10-Methylenetetrahydrofolate + NADPH | cytosol | 1.5.1.20 | 6666666.58860.peg.4095 | -
r0120: GTP 7, 8-8, 9-Dihydrolase | GTP + H2O → Formamidopyrimidine nucleoside triphosphate | cytosol | 3.5.4.16 | 6666666.58860.peg.3909 | -
r0775: Formamidopyrimidine Nucleoside Triphosphate 7, 8-8, 9-Dihydrolase | Formamidopyrimidine nucleoside triphosphate + H2O → 2,5-Diaminopyrimidine nucleoside triphosphate + Formate + H+ | cytosol | 3.5.4.16 | 6666666.58860.peg.3909 | -
r0777: GTP 7, 8-8, 9-Dihydrolase | 2,5-Diaminopyrimidine nucleoside triphosphate → 2,5-Diamino-6-(5-triphosphoryl-3,4-trihydroxy-2-oxopentyl)- amino-4-oxopyrimidine | cytosol | 3.5.4.16 | 6666666.58860.peg.3909 | -
r0708: 2-Amino-4-Hydroxy-6- (Erythro-1, 2, 3-Trihydroxypropyl) Dihydropteridine Triphosphate 7, 8-8, 9-Dihydrolase | 7,8-dihydroneopterin 3-triphosphate(4-) + H2O → 2,5-Diamino-6-(5-triphosphoryl-3,4-trihydroxy-2-oxopentyl)- amino-4-oxopyrimidine | cytosol | 3.5.4.16 | 6666666.58860.peg.3909 | -